A KEGG organism pathway
Organism: Modestobacter sp. L9-4 (Prokaryotes > Bacteria > Actinomycetota > Modestobacter)
Derived from the reference map by orthology, which does not show that the pathway is active here.
Only part of this genome's gene assignments is listed here. (part 2 of 2)

[Further reactions]
* 3-Methyl-2-oxobutanoic acid <=> 2-Dehydropantoate. 5,10-Methylenetetrahydrofolate + 3-Methyl-2-oxobutanoic acid + H2O <=> Tetrahydrofolate + 2-Dehydropantoate (R01226, EC 2.1.2.11). Catalysed by 3-methyl-2-oxobutanoate hydroxymethyltransferase: panB (KUM42_17975).
* (R)-Pantoate + beta-Alanine <=> Pantothenate. ATP + (R)-Pantoate + beta-Alanine <=> AMP + Diphosphate + Pantothenate (R02473, EC 6.3.2.1). Catalysed by pantoate--beta-alanine ligase: panC (KUM42_13290).
* delta-Carotene <=> alpha-Carotene (R06962, EC 5.5.1.19). Catalysed by lycopene beta-cyclase: KUM42_10895.
* L-Arogenate <=> L-Phenylalanine. L-Arogenate <=> L-Phenylalanine + H2O + CO2 (R00691, EC 4.2.1.51). Catalysed by prephenate dehydratase: pheA.
* O-Acetyl-L-serine + Hydrogen sulfide <=> L-Cysteine. O-Acetyl-L-serine + Hydrogen sulfide <=> L-Cysteine + Acetate (R00897, EC 2.5.1.47). Catalysed by cysteine synthase: KUM42_05480.
* Ultra-long-chain mono-unsaturated trans-2-enoyl-[acyl-carrier protein] <=> Ultra-long-chain mono-unsaturated acyl-[acyl-carrier protein]. Ultra-long-chain mono-unsaturated acyl-[acyl-carrier protein] + NAD+ <=> Ultra-long-chain mono-unsaturated trans-2-enoyl-[acyl-carrier protein] + NADH + H+ (R13269, EC 1.3.1.118). Catalysed by meromycolic acid enoyl-[acyl-carrier protein] reductase: fabI (KUM42_02445).
* Ultra-long-chain di-unsaturated trans-2-enoyl-[acyl-carrier protein] <=> Ultra-long-chain di-unsaturated acyl-[acyl-carrier protein]. Ultra-long-chain di-unsaturated acyl-[acyl-carrier protein] + NAD+ <=> Ultra-long-chain di-unsaturated trans-2-enoyl-[acyl-carrier protein] + NADH + H+ (R13273, EC 1.3.1.118). Catalysed by meromycolic acid enoyl-[acyl-carrier protein] reductase: fabI.
* Acetyl-CoA <=> Malonyl-CoA. ATP + Acetyl-CoA + HCO3- <=> ADP + Orthophosphate + Malonyl-CoA (R00742, EC 6.4.1.2). Catalysed by acetyl-CoA carboxylase biotin carboxyl carrier protein: KUM42_05860.
* Acetate <=> Acetyl-CoA. ATP + Acetate + CoA <=> AMP + Diphosphate + Acetyl-CoA (R00235, EC 6.2.1.1). Catalysed by acetyl-CoA synthetase: acs (KUM42_12685).
* cis-beta-D-Glucosyl-2-hydroxycinnamate <=> cis-2-Hydroxycinnamate. cis-beta-D-Glucosyl-2-hydroxycinnamate + H2O <=> cis-2-Hydroxycinnamate + D-Glucose (R04998, EC 3.2.1.21). Catalysed by beta-glucosidase: KUM42_11815; beta-glucosidase: KUM42_12480.
* Malonyl-CoA <=> Dodecanoyl-[acyl-carrier protein]. Malonyl-CoA + Acetyl-CoA <=> Dodecanoyl-[acyl-carrier protein] (R11671). Catalysed by 3-oxoacyl-[acyl-carrier protein] reductase: KUM42_18735.
* Phosphoenolpyruvate + Glycerone <=> Pyruvate + Glycerone phosphate (R01012, EC 2.7.1.121). Catalysed by phosphoenolpyruvate---glycerone phosphotransferase subunit DhaK: dhaK (KUM42_03520), dhaK (KUM42_04575).
* Pyruvate <=> Phosphoenolpyruvate. ATP + Pyruvate <=> ADP + Phosphoenolpyruvate (R00200, EC 2.7.1.40). Catalysed by pyruvate kinase: pyk (KUM42_18870).
* Pyruvate <=> Acetyl-CoA. Pyruvate + CoA + NAD+ <=> Acetyl-CoA + CO2 + NADH + H+ (R00209, EC 1.2.1.104). Catalysed by pyruvate dehydrogenase E1 component: aceE (KUM42_17705); dihydrolipoyl dehydrogenase: lpdA; pyruvate dehydrogenase E2 component (dihydrolipoyllysine-residue acetyltransferase): sucB (KUM42_18120).
* Sinapyl alcohol <=> Syringyl lignin (R03919, EC 1.11.1.21). Catalysed by catalase-peroxidase: katG (KUM42_15840).
* 3,4-Dihydroxy-L-phenylalanine <=> Dopamine. 3,4-Dihydroxy-L-phenylalanine <=> Dopamine + CO2 (R02080, EC 4.1.1.28). Catalysed by aromatic-L-amino-acid/L-tryptophan decarboxylase: KUM42_18880.
* L-Tyrosine <=> Tyramine. L-Tyrosine <=> Tyramine + CO2 (R00736, EC 4.1.1.28). Catalysed by aromatic-L-amino-acid/L-tryptophan decarboxylase: KUM42_18880.
* Coniferyl alcohol <=> Guaiacyl lignin (R02596, EC 1.11.1.21). Catalysed by catalase-peroxidase: katG.
* 4-Coumaryl alcohol <=> p-Hydroxyphenyl lignin (R04007, EC 1.11.1.21). Catalysed by catalase-peroxidase: katG.
* all-trans-Neurosporene <=> beta-Zeacarotene (R04801, EC 5.5.1.19). Catalysed by lycopene beta-cyclase: KUM42_10895.
* Dimethylallyl diphosphate <=> tRNA containing 6-isopentenyladenosine. Dimethylallyl diphosphate + tRNA adenine <=> Diphosphate + tRNA containing 6-isopentenyladenosine (R01122, EC 2.5.1.75). Catalysed by tRNA dimethylallyltransferase: miaA (KUM42_04510).
* Menaquinone <=> Menaquinol. Menaquinone + H+ + NADH <=> Menaquinol + NAD+ (R02964, EC 1.6.5.2). Catalysed by NAD(P)H dehydrogenase (quinone): wrbA (KUM42_00390).
* Phylloquinol <=> Phylloquinone. Phylloquinone + NADH + H+ <=> Phylloquinol + NAD+ (R03816, EC 1.6.5.2). Catalysed by NAD(P)H dehydrogenase (quinone): wrbA.
* L-Valine <=> 3-Methyl-2-oxobutanoic acid. L-Valine + H2O + NAD+ <=> 3-Methyl-2-oxobutanoic acid + Ammonia + NADH + H+ (R01434, EC 1.4.1.23). Catalysed by valine dehydrogenase (NAD+): KUM42_08405.
* 2-Oxoglutarate <=> Succinyl-CoA. 2-Oxoglutarate + CoA + NAD+ <=> Succinyl-CoA + CO2 + NADH + H+ (R08549, EC 1.2.1.105). Catalysed by dihydrolipoyl dehydrogenase: lpdA.
* L-Glutamate <=> 2-Oxoglutarate. 2 L-Glutamate + NADP+ <=> L-Glutamine + 2-Oxoglutarate + NADPH + H+ (R00114, EC 1.4.1.13). Catalysed by glutamate synthase (NADPH) large chain: gltB (KUM42_18860); glutamate synthase (NADPH) small chain: KUM42_18865.
* L-Glutamate <=> L-Glutamyl 5-phosphate. ATP + L-Glutamate <=> ADP + L-Glutamyl 5-phosphate (R00239, EC 2.7.2.11). Catalysed by glutamate 5-kinase: proB (KUM42_17030).
* L-Glutamate <=> N-Acetyl-L-glutamate. Acetyl-CoA + L-Glutamate <=> CoA + N-Acetyl-L-glutamate (R00259, EC 2.3.1.1). Catalysed by glutamate N-acetyltransferase / amino-acid N-acetyltransferase: argJ (KUM42_19970).
* N-Acetyl-L-glutamate <=> N-Acetyl-L-glutamate 5-phosphate. ATP + N-Acetyl-L-glutamate <=> ADP + N-Acetyl-L-glutamate 5-phosphate (R02649, EC 2.7.2.8). Catalysed by acetylglutamate kinase: argB (KUM42_19975).
* Uroporphyrinogen I <=> Coproporphyrinogen I. Uroporphyrinogen I <=> Coproporphyrinogen I + 4 CO2 (R04972, EC 4.1.1.37). Catalysed by uroporphyrinogen decarboxylase: hemE.
* Coproporphyrinogen III <=> Coproporphyrin III. Coproporphyrinogen III + 3 Oxygen <=> Coproporphyrin III + 3 Hydrogen peroxide (R04178, EC 1.3.3.15). Catalysed by protoporphyrinogen/coproporphyrinogen III oxidase: hemG.
* 3-Phospho-D-glycerate <=> 3-Phospho-D-glyceroyl phosphate. ATP + 3-Phospho-D-glycerate <=> ADP + 3-Phospho-D-glyceroyl phosphate (R01512, EC 2.7.2.3). Catalysed by phosphoglycerate kinase: KUM42_02670.
* L-Serine <=> Pyruvate. L-Serine <=> Pyruvate + Ammonia (R00220, EC 4.3.1.19). Catalysed by threonine dehydratase: ilvA (KUM42_14260).
* L-Serine <=> O-Phospho-L-serine. O-Phospho-L-serine + H2O <=> L-Serine + Orthophosphate (R00582, EC 3.1.3.3). Catalysed by phosphoserine phosphatase: serB (KUM42_16275).
* O-Phospho-L-serine <=> 3-Phosphonooxypyruvate. O-Phospho-L-serine + 2-Oxoglutarate <=> 3-Phosphonooxypyruvate + L-Glutamate (R04173, EC 2.6.1.52). Catalysed by phosphoserine aminotransferase: serC (KUM42_13720).
* L-Serine <=> L-Cysteine. L-Serine + Hydrogen sulfide <=> L-Cysteine + H2O (R00891, EC 4.2.1.22). Catalysed by cystathionine beta-synthase: KUM42_05945.
* L-Serine <=> L-Cystathionine. L-Serine + L-Homocysteine <=> L-Cystathionine + H2O (R01290, EC 4.2.1.22). Catalysed by cystathionine beta-synthase: KUM42_05945.
* L-Cystathionine <=> L-Cysteine. L-Cystathionine + H2O <=> L-Cysteine + Ammonia + 2-Oxobutanoate (R01001, EC 4.4.1.1). Catalysed by cystathionine gamma-lyase: KUM42_05220.
* L-Homocysteine <=> L-Methionine. 5-Methyltetrahydrofolate + L-Homocysteine <=> Tetrahydrofolate + L-Methionine (R00946, EC 2.1.1.13). Catalysed by 5-methyltetrahydrofolate--homocysteine methyltransferase: metH (KUM42_00755).
* 2-(2'-Methylthio)ethylmalic acid <=> 3-(2'-Methylthio)ethylmalic acid (R08620, EC 4.2.1.170). Catalysed by 3-isopropylmalate/(R)-2-methylmalate dehydratase large subunit: leuC.
* D-Glycerate <=> 2-Phospho-D-glycerate. D-Glycerate + ATP <=> 2-Phospho-D-glycerate + ADP (R08572, EC 2.7.1.165). Catalysed by glycerate 2-kinase: KUM42_10715.
* 2-Phospho-D-glycerate <=> Phosphoenolpyruvate. 2-Phospho-D-glycerate <=> Phosphoenolpyruvate + H2O (R00658, EC 4.2.1.11). Catalysed by enolase 1/2/3: eno (KUM42_14195).
* 2-Phospho-D-glycerate <=> 3-Phospho-D-glycerate (R01518, EC 5.4.2.11). Catalysed by 2,3-bisphosphoglycerate-dependent phosphoglycerate mutase: KUM42_07770; 2,3-bisphosphoglycerate-dependent phosphoglycerate mutase: KUM42_12975.
* Ammonia <=> L-Glutamine. L-Glutamine + H2O <=> L-Glutamate + Ammonia (R00256, EC 3.5.1.2, 6.3.5.5). Catalysed by carbamoyl-phosphate synthase large subunit: carB; carbamoyl-phosphate synthase small subunit: carA; phosphoribosylformylglycinamidine synthase subunit PurQ / glutaminase: purQ (KUM42_08465).
* L-Proline <=> (S)-1-Pyrroline-5-carboxylate. L-Proline + NAD+ <=> (S)-1-Pyrroline-5-carboxylate + NADH + H+ (R01248, EC 1.5.1.2). Catalysed by pyrroline-5-carboxylate reductase: proC (KUM42_07720).
* L-Proline <=> (S)-1-Pyrroline-5-carboxylate. L-Proline + NADP+ <=> (S)-1-Pyrroline-5-carboxylate + NADPH + H+ (R01251, EC 1.5.1.2). Catalysed by pyrroline-5-carboxylate reductase: proC.
* ATP + Glycerol <=> ADP + sn-Glycerol 3-phosphate (R00847, EC 2.7.1.30). Catalysed by glycerol kinase: glpK (KUM42_10135), glpK (KUM42_10145).
* CDP-diacylglycerol <=> Phosphatidylserine. CDP-diacylglycerol + L-Serine <=> CMP + Phosphatidylserine (R01800, EC 2.7.8.8). Catalysed by CDP-diacylglycerol---serine O-phosphatidyltransferase: pssA (KUM42_05820).
* CDP-diacylglycerol <=> Phosphatidylcholine. CDP-diacylglycerol + Choline <=> CMP + Phosphatidylcholine (R05794, EC 2.7.8.24). Catalysed by phosphatidylcholine synthase: KUM42_00935.
* ADP <=> ATP. ATP + NDP <=> ADP + Nucleoside triphosphate (R00331, EC 2.7.4.6). Catalysed by nucleoside-diphosphate kinase: ndk (KUM42_16995).
* N-Acetyl-L-glutamate 5-semialdehyde <=> N-Acetyl-L-glutamate 5-phosphate. N-Acetyl-L-glutamate 5-semialdehyde + Orthophosphate + NADP+ <=> N-Acetyl-L-glutamate 5-phosphate + NADPH + H+ (R03443, EC 1.2.1.38). Catalysed by N-acetyl-gamma-glutamyl-phosphate reductase: argC (KUM42_19965).
* D-Ribulose 5-phosphate <=> D-Xylulose 5-phosphate (R01529, EC 5.1.3.1). Catalysed by ribulose-phosphate 3-epimerase: rpe (KUM42_19395).
* D-Fructose 6-phosphate <=> D-Fructose 1,6-bisphosphate. ATP + D-Fructose 6-phosphate <=> ADP + D-Fructose 1,6-bisphosphate (R00756, EC 2.7.1.11). Catalysed by ATP-dependent phosphofructokinase / diphosphate-dependent phosphofructokinase: KUM42_10615.
* D-Fructose 1,6-bisphosphate <=> Glycerone phosphate + D-Glyceraldehyde 3-phosphate (R01068, EC 4.1.2.13). Catalysed by fructose-bisphosphate aldolase, class II: fbaA (KUM42_08565).
* D-Glyceraldehyde 3-phosphate <=> Glycerone phosphate (R01015, EC 5.3.1.1). Catalysed by triosephosphate isomerase (TIM): tpiA (KUM42_02665).
* D-Glyceraldehyde 3-phosphate <=> 3-Phospho-D-glyceroyl phosphate. D-Glyceraldehyde 3-phosphate + Orthophosphate + NAD+ <=> 3-Phospho-D-glyceroyl phosphate + NADH + H+ (R01061, EC 1.2.1.12). Catalysed by glyceraldehyde 3-phosphate dehydrogenase (phosphorylating): gap (KUM42_02675).
* D-Glyceraldehyde 3-phosphate + D-Fructose 6-phosphate <=> D-Erythrose 4-phosphate + D-Xylulose 5-phosphate. D-Fructose 6-phosphate + D-Glyceraldehyde 3-phosphate <=> D-Erythrose 4-phosphate + D-Xylulose 5-phosphate (R01067, EC 2.2.1.1). Catalysed by transketolase: tkt (KUM42_02625).
* D-Glyceraldehyde 3-phosphate + Sedoheptulose 7-phosphate <=> D-Xylulose 5-phosphate + D-Ribose 5-phosphate. Sedoheptulose 7-phosphate + D-Glyceraldehyde 3-phosphate <=> D-Ribose 5-phosphate + D-Xylulose 5-phosphate (R01641, EC 2.2.1.1). Catalysed by transketolase: tkt.
* D-Ribose 5-phosphate <=> 5-Phospho-alpha-D-ribose 1-diphosphate. ATP + D-Ribose 5-phosphate <=> AMP + 5-Phospho-alpha-D-ribose 1-diphosphate (R01049, EC 2.7.6.1). Catalysed by ribose-phosphate pyrophosphokinase: KUM42_18535.
* D-Glyceraldehyde 3-phosphate + Sedoheptulose 7-phosphate <=> D-Erythrose 4-phosphate + D-Fructose 6-phosphate. Sedoheptulose 7-phosphate + D-Glyceraldehyde 3-phosphate <=> D-Erythrose 4-phosphate + D-Fructose 6-phosphate (R08575, EC 2.2.1.2). Catalysed by transaldolase: tal (KUM42_02630).
* D-Fructose 6-phosphate <=> D-Fructose 1,6-bisphosphate. D-Fructose 1,6-bisphosphate + H2O <=> D-Fructose 6-phosphate + Orthophosphate (R00762, EC 3.1.3.11). Catalysed by fructose-1,6-bisphosphatase II: glpX (KUM42_14720).
* D-Fructose 6-phosphate <=> D-Fructose 1,6-bisphosphate. Diphosphate + D-Fructose 6-phosphate <=> Orthophosphate + D-Fructose 1,6-bisphosphate (R00764, EC 2.7.1.90). Catalysed by ATP-dependent phosphofructokinase / diphosphate-dependent phosphofructokinase: KUM42_10615.
* 2-Oxoadipate <=> Glutaryl-CoA. 2-Oxoadipate + CoA + NAD+ <=> Glutaryl-CoA + CO2 + NADH + H+ (R01933, EC 1.2.1.-). Catalysed by dihydrolipoyl dehydrogenase: lpdA.
* Indole <=> L-Tryptophan. L-Serine + Indole <=> L-Tryptophan + H2O (R00674, EC 4.2.1.20). Catalysed by tryptophan synthase alpha chain: trpA.
* Isocitrate <=> Oxalosuccinate. Isocitrate + NADP+ <=> Oxalosuccinate + NADPH + H+ (R01899, EC 1.1.1.42). Catalysed by isocitrate dehydrogenase: KUM42_06860.
* Oxalosuccinate <=> 2-Oxoglutarate. Oxalosuccinate <=> 2-Oxoglutarate + CO2 (R00268, EC 1.1.1.42). Catalysed by isocitrate dehydrogenase: KUM42_06860.
* (S)-Malate <=> Oxaloacetate. (S)-Malate + Quinone <=> Oxaloacetate + Hydroquinone (R00361, EC 1.1.5.4). Catalysed by malate dehydrogenase (quinone): mqo (KUM42_18655).
* D-Glucose 1-phosphate <=> alpha-D-Glucose 6-phosphate (R00959, EC 5.4.2.2). Catalysed by phosphoglucomutase: pgm (KUM42_10160).
* alpha-D-Glucose 6-phosphate <=> beta-D-Glucose 6-phosphate (R02739, EC 5.3.1.9). Catalysed by glucose-6-phosphate isomerase: pgi (KUM42_04655); glucose-6-phosphate isomerase, archaeal: KUM42_14310.
* beta-D-Glucose 6-phosphate <=> D-Glucono-1,5-lactone 6-phosphate. beta-D-Glucose 6-phosphate + NADP+ <=> D-Glucono-1,5-lactone 6-phosphate + NADPH + H+ (R02736, EC 1.1.1.363, 1.1.1.49). Catalysed by glucose-6-phosphate 1-dehydrogenase: KUM42_13525.
* D-Glucono-1,5-lactone 6-phosphate <=> 6-Phospho-D-gluconate. D-Glucono-1,5-lactone 6-phosphate + H2O <=> 6-Phospho-D-gluconate (R02035, EC 3.1.1.31). Catalysed by 6-phosphogluconolactonase: pgl (KUM42_02645).
* 6-Phospho-D-gluconate <=> D-Ribulose 5-phosphate. 6-Phospho-D-gluconate + NADP+ <=> D-Ribulose 5-phosphate + CO2 + NADPH + H+ (R01528, EC 1.1.1.44). Catalysed by 6-phosphogluconate dehydrogenase: gnd (KUM42_10455), gndA (KUM42_16345).
* 6-Phospho-D-gluconate <=> D-Ribulose 5-phosphate. 6-Phospho-D-gluconate + NAD+ <=> D-Ribulose 5-phosphate + CO2 + NADH + H+ (R10221, EC 1.1.1.343). Catalysed by 6-phosphogluconate dehydrogenase: gnd, gndA.
* beta-D-Glucose 6-phosphate <=> D-Glucono-1,5-lactone 6-phosphate. beta-D-Glucose 6-phosphate + NAD+ <=> D-Glucono-1,5-lactone 6-phosphate + NADH + H+ (R10907, EC 1.1.1.363). Catalysed by glucose-6-phosphate 1-dehydrogenase: KUM42_13525.
* alpha-D-Glucose 6-phosphate <=> beta-D-Fructose 6-phosphate (R02740, EC 5.3.1.9). Catalysed by glucose-6-phosphate isomerase: pgi; glucose-6-phosphate isomerase, archaeal: KUM42_14310.
* alpha-D-Glucose 6-phosphate <=> D-Fructose 6-phosphate (R13199, EC 5.3.1.9). Catalysed by glucose-6-phosphate isomerase: pgi; glucose-6-phosphate isomerase, archaeal: KUM42_14310.
* D-Glucose 1-phosphate <=> D-Glucose 6-phosphate (R08639, EC 5.4.2.2). Catalysed by phosphoglucomutase: pgm.
* D-Glucose 6-phosphate <=> D-Glucose. ATP + D-Glucose <=> ADP + D-Glucose 6-phosphate (R00299, EC 2.7.1.2). Catalysed by glucokinase: KUM42_02940, KUM42_18285.
* D-Glucose 6-phosphate <=> D-Fructose 6-phosphate (R00771, EC 5.3.1.9). Catalysed by glucose-6-phosphate isomerase: pgi; glucose-6-phosphate isomerase, archaeal: KUM42_14310.
* D-Glucose 6-phosphate <=> 1D-myo-Inositol 3-phosphate (R07324, EC 5.5.1.4). Catalysed by myo-inositol-1-phosphate synthase: KUM42_10335.
* 2-Deoxystreptamine <=> 2'-N-Acetylparomamine. UDP-N-acetyl-alpha-D-glucosamine + 2-Deoxystreptamine <=> UDP + 2'-N-Acetylparomamine (R08894, EC 2.4.1.283). Catalysed by 2-deoxystreptamine N-acetyl-D-glucosaminyltransferase / 2-deoxystreptamine glucosyltransferase: KUM42_19940.
* 2-Deoxystreptamine <=> 2'-Deamino-2'-hydroxyparomamine. UDP-glucose + 2-Deoxystreptamine <=> UDP + 2'-Deamino-2'-hydroxyparomamine (R10096, EC 2.4.1.284). Catalysed by 2-deoxystreptamine N-acetyl-D-glucosaminyltransferase / 2-deoxystreptamine glucosyltransferase: KUM42_19940.
* Starch <=> D-Glucose 1-phosphate. Starch + Orthophosphate <=> Amylose + D-Glucose 1-phosphate (R02111, EC 2.4.1.1). Catalysed by glycogen phosphorylase: glgP (KUM42_05515); 4-alpha-glucanotransferase: malQ (KUM42_19605).
* Starch <=> Maltose + Dextrin. Starch <=> Dextrin + Maltose (R02112, EC 3.2.1.1, 3.2.1.133). Catalysed by cyclomaltodextrinase / maltogenic alpha-amylase / neopullulanase: KUM42_02280; maltose alpha-D-glucosyltransferase / alpha-amylase: treS (KUM42_05525).
* Maltodextrin <=> Maltose. Maltodextrin + H2O <=> Maltose (R11262, EC 3.2.1.1, 3.2.1.133). Catalysed by cyclomaltodextrinase / maltogenic alpha-amylase / neopullulanase: KUM42_02280; maltose alpha-D-glucosyltransferase / alpha-amylase: treS.
* O-Succinyl-L-homoserine <=> Succinate + L-Cystathionine. O-Succinyl-L-homoserine + L-Cysteine <=> L-Cystathionine + Succinate (R03260, EC 2.5.1.48). Catalysed by cystathionine gamma-synthase: KUM42_05950.
* Succinate <=> Succinyl-CoA. ATP + Succinate + CoA <=> ADP + Orthophosphate + Succinyl-CoA (R00405, EC 6.2.1.5). Catalysed by succinyl-CoA synthetase alpha subunit: sucD (KUM42_06905); succinyl-CoA synthetase beta subunit: sucC (KUM42_06910).
* Succinate <=> Fumarate. Quinone + Succinate <=> Hydroquinone + Fumarate (R02164, EC 1.3.5.1). Catalysed by succinate dehydrogenase flavoprotein subunit: KUM42_14885.
* L-Threonine <=> 2-Oxobutanoate. L-Threonine <=> 2-Oxobutanoate + Ammonia (R00996, EC 4.3.1.19). Catalysed by threonine dehydratase: ilvA.
* Aminofructose 6-phosphate <=> Iminoerythrose 4-phosphate. Aminofructose 6-phosphate + D-Ribose 5-phosphate <=> Iminoerythrose 4-phosphate + Sedoheptulose 7-phosphate (R06590, EC 2.2.1.1). Catalysed by transketolase: tkt.
* IMP <=> 1-(5'-Phosphoribosyl)-5-formamido-4-imidazolecarboxamide. IMP + H2O <=> 1-(5'-Phosphoribosyl)-5-formamido-4-imidazolecarboxamide (R01127, EC 3.5.4.10). Catalysed by phosphoribosylaminoimidazolecarboxamide formyltransferase / IMP cyclohydrolase: purH (KUM42_06885).
* Xanthosine 5'-phosphate <=> Xanthine. Xanthosine 5'-phosphate + Diphosphate <=> Xanthine + 5-Phospho-alpha-D-ribose 1-diphosphate (R02142, EC 2.4.2.8). Catalysed by hypoxanthine phosphoribosyltransferase: hpt (KUM42_13220).
* Sulfate <=> Adenylyl sulfate. ATP + Sulfate <=> Diphosphate + Adenylyl sulfate (R00529, EC 2.7.7.4). Catalysed by sulfate adenylyltransferase subunit 2: cysD (KUM42_08025).
* Ethanol <=> Acetaldehyde. Ethanol + NADP+ <=> Acetaldehyde + NADPH + H+ (R00746, EC 1.1.1.2). Catalysed by alcohol dehydrogenase (NADP+): KUM42_01595, KUM42_11685.
* 5-Phosphoribosylamine <=> 5-Phospho-alpha-D-ribose 1-diphosphate. 5-Phosphoribosylamine + Diphosphate + L-Glutamate <=> L-Glutamine + 5-Phospho-alpha-D-ribose 1-diphosphate + H2O (R01072, EC 2.4.2.14). Catalysed by amidophosphoribosyltransferase: purF (KUM42_08425).
* Butanoyl-CoA <=> Crotonoyl-CoA. Butanoyl-CoA + FAD <=> FADH2 + Crotonoyl-CoA (R01175, EC 1.3.3.6). Catalysed by acyl-CoA oxidase: KUM42_11820.
* alpha-D-Glucose <=> beta-D-Glucose (R01602, EC 5.1.3.3). Catalysed by aldose 1-epimerase: KUM42_10590.
* beta-D-Glucose <=> beta-D-Glucose 6-phosphate. ATP + beta-D-Glucose <=> ADP + beta-D-Glucose 6-phosphate (R01600, EC 2.7.1.2). Catalysed by glucokinase: KUM42_02940, KUM42_18285.
* alpha-D-Glucose <=> alpha-D-Glucose 6-phosphate. ATP + alpha-D-Glucose <=> ADP + alpha-D-Glucose 6-phosphate (R01786, EC 2.7.1.2). Catalysed by glucokinase: KUM42_02940, KUM42_18285.
* N-Acetylornithine <=> N-Acetyl-L-glutamate 5-semialdehyde. N-Acetylornithine + 2-Oxoglutarate <=> N-Acetyl-L-glutamate 5-semialdehyde + L-Glutamate (R02283, EC 2.6.1.11). Catalysed by acetylornithine/N-succinyldiaminopimelate aminotransferase: KUM42_19980.
* Prunasin <=> Mandelonitrile. Prunasin + H2O <=> Mandelonitrile + D-Glucose (R02558, EC 3.2.1.21). Catalysed by beta-glucosidase: KUM42_11815; beta-glucosidase: KUM42_12480.
* Prunasin <=> Amygdalin. Prunasin + D-Glucose <=> Amygdalin + H2O (R02985, EC 3.2.1.21). Catalysed by beta-glucosidase: KUM42_11815; beta-glucosidase: KUM42_12480.
* Links (S)-2-Methylbutanoyl-CoA and CoA. (S)-2-Methylbutanoyl-CoA + Enzyme N6-(dihydrolipoyl)lysine <=> CoA + [Dihydrolipoyllysine-residue (2-methylpropanoyl)transferase] S-(2-methylbutanoyl)dihydrolipoyllysine (R03174, EC 2.3.1.168). Catalysed by 2-oxoisovalerate dehydrogenase E2 component (dihydrolipoyl transacylase): KUM42_08825.
* 5-Phosphoribosylamine <=> 5'-Phosphoribosylglycinamide. ATP + 5-Phosphoribosylamine + Glycine <=> ADP + Orthophosphate + 5'-Phosphoribosylglycinamide (R04144, EC 6.3.4.13). Catalysed by phosphoribosylamine---glycine ligase: purD (KUM42_08525).
* 5'-Phosphoribosylglycinamide <=> 5'-Phosphoribosyl-N-formylglycinamide. 10-Formyltetrahydrofolate + 5'-Phosphoribosylglycinamide <=> Tetrahydrofolate + 5'-Phosphoribosyl-N-formylglycinamide (R04325, EC 2.1.2.2). Catalysed by phosphoribosylglycinamide formyltransferase 1: purN (KUM42_06890).
* 5'-Phosphoribosyl-N-formylglycinamide <=> 2-(Formamido)-N1-(5'-phosphoribosyl)acetamidine. ATP + 5'-Phosphoribosyl-N-formylglycinamide + L-Glutamine + H2O <=> ADP + Orthophosphate + 2-(Formamido)-N1-(5'-phosphoribosyl)acetamidine + L-Glutamate (R04463, EC 6.3.5.3). Catalysed by phosphoribosylformylglycinamidine synthase subunit PurS: purS (KUM42_08470); phosphoribosylformylglycinamidine synthase subunit PurQ / glutaminase: purQ; phosphoribosylformylglycinamidine synthase subunit PurL: purL (KUM42_08460).
* 2-(Formamido)-N1-(5'-phosphoribosyl)acetamidine <=> Aminoimidazole ribotide. ATP + 2-(Formamido)-N1-(5'-phosphoribosyl)acetamidine <=> ADP + Orthophosphate + Aminoimidazole ribotide (R04208, EC 6.3.3.1). Catalysed by phosphoribosylformylglycinamidine cyclo-ligase: purM (KUM42_08420).
* 5-Carboxyamino-1-(5-phospho-D-ribosyl)imidazole <=> 1-(5-Phospho-D-ribosyl)-5-amino-4-imidazolecarboxylate (R07405, EC 5.4.99.18). Catalysed by 5-(carboxyamino)imidazole ribonucleotide mutase: purE (KUM42_06580).
* 1-(5'-Phosphoribosyl)-5-amino-4-(N-succinocarboxamide)-imidazole <=> 1-(5'-Phosphoribosyl)-5-amino-4-imidazolecarboxamide. 1-(5'-Phosphoribosyl)-5-amino-4-(N-succinocarboxamide)-imidazole <=> Fumarate + 1-(5'-Phosphoribosyl)-5-amino-4-imidazolecarboxamide (R04559, EC 4.3.2.2). Catalysed by adenylosuccinate lyase: purB (KUM42_08505).
* 1-(5'-Phosphoribosyl)-5-amino-4-imidazolecarboxamide <=> 1-(5'-Phosphoribosyl)-5-formamido-4-imidazolecarboxamide. 10-Formyltetrahydrofolate + 1-(5'-Phosphoribosyl)-5-amino-4-imidazolecarboxamide <=> Tetrahydrofolate + 1-(5'-Phosphoribosyl)-5-formamido-4-imidazolecarboxamide (R04560, EC 2.1.2.3). Catalysed by phosphoribosylaminoimidazolecarboxamide formyltransferase / IMP cyclohydrolase: purH.
* 5'-Phosphoribosylglycinamide <=> 5'-Phosphoribosyl-N-formylglycinamide. Formate + ATP + 5'-Phosphoribosylglycinamide <=> ADP + Orthophosphate + 5'-Phosphoribosyl-N-formylglycinamide (R06974, EC 6.3.1.21). Catalysed by phosphoribosylglycinamide formyltransferase 2: purT (KUM42_16040).
* Links Very-long-chain acyl-[acyl-carrier protein] and Very-long-chain trans-2-enoyl-[acyl-carrier protein]. Very-long-chain acyl-[acyl-carrier protein] + NAD+ <=> Very-long-chain trans-2-enoyl-[acyl-carrier protein] + NADH + H+ (R13265, EC 1.3.1.118). Catalysed by meromycolic acid enoyl-[acyl-carrier protein] reductase: fabI.
* UDP-glucose <=> D-Glucose 1-phosphate. UTP + D-Glucose 1-phosphate <=> Diphosphate + UDP-glucose (R00289, EC 2.7.7.9). Catalysed by UTP--glucose-1-phosphate uridylyltransferase: KUM42_13990.
* Sucrose <=> D-Fructose. Sucrose + H2O <=> D-Fructose + D-Glucose (R00801, EC 3.2.1.20). Catalysed by alpha-glucosidase: KUM42_16790, KUM42_17535.
* alpha,alpha'-Trehalose 6-phosphate <=> alpha,alpha-Trehalose. alpha,alpha'-Trehalose 6-phosphate + H2O <=> alpha,alpha-Trehalose + Orthophosphate (R02778, EC 3.1.3.12). Catalysed by trehalose 6-phosphate phosphatase: otsB (KUM42_10010).
* (S)-3-Methyl-2-oxopentanoic acid + Enzyme N6-(lipoyl)lysine <=> [Dihydrolipoyllysine-residue (2-methylpropanoyl)transferase] S-(2-methylbutanoyl)dihydrolipoyllysine + CO2 (R04225, EC 1.2.4.4). Catalysed by 2-oxoisovalerate dehydrogenase E1 component subunit alpha: pdhA (KUM42_08835).
* Enzyme N6-(dihydrolipoyl)lysine + NAD+ <=> Enzyme N6-(lipoyl)lysine + NADH + H+ (R07618, EC 1.8.1.4). Catalysed by dihydrolipoyl dehydrogenase: lpdA.
* Long-chain acyl-[acyl-carrier protein] + NAD+ <=> Long-chain trans-2-enoyl-[acyl-carrier protein] + NADH + H+ (R13261, EC 1.3.1.118). Catalysed by meromycolic acid enoyl-[acyl-carrier protein] reductase: fabI.

[Other genes on the map]
* egtE (KUM42_11310): hercynylcysteine S-oxide lyase [K18913; EC 4.4.1.36]

The pathway described above: Biosynthesis of secondary metabolites - Modestobacter sp. L9-4
KEGG pathway mom01110

[Modules complete in this genome]
* Valine/isoleucine biosynthesis, pyruvate => valine / 2-oxobutanoate => isoleucine (M00019)
* C10-C20 isoprenoid biosynthesis, bacteria (M00364)
* C10-C20 isoprenoid biosynthesis, archaea (M00365)
* Histidine biosynthesis, PRPP => histidine (M00026)
* Pantothenate biosynthesis, valine/L-aspartate => pantothenate (M00119)
* C5 isoprenoid biosynthesis, non-mevalonate pathway (M00096)
* Leucine biosynthesis, 2-oxoisovalerate => 2-oxoisocaproate (M00432)
* dTDP-L-Rha biosynthesis, Glc-1P => dTDP-L-Rha (M00793)
